Path2Models BMID000000142776: Aminobenzoate degradation
Organism: Taylorella equigenitalis ATCC 35865
1 reaction and 1 gene.
The model assigns no subsystems; reactions are grouped by the KEGG pathway of their KEGG reaction, so a group may be only a fragment of its pathway. Arrows are two-way because the pipeline did not curate directions.

1. 4-Nitrophenyl phosphate phosphohydrolase, EC 3.1.3.1, 3.1.3.2, 3.1.3.41
   H2O + 4-nitrophenyl phosphate <-> H(+) + 4-nitrophenolate + phosphate  (intracellular)
   Genes: KUI_1446
   KEGG R03024